8209 (SBRG/Pseudomonas_putida_GEMs): Butanoate metabolism
Organism: an organism or community that the file does not name
4 reactions and 4 genes.
The model file names no subsystems; reactions are grouped by the subsystem or pathway that their identifiers have in BiGG, VMH, KEGG or MetaCyc, so a group may be only a fragment of its pathway.

1. 3 hydroxybutyryl CoA dehydratase, EC 4.2.1.55
   Crotonoyl-CoA + H2O <-> (R)-3-Hydroxybutyryl-CoA  (cytosol)
   Genes: PP_4817

2. R 3 HydroxybutanoateNAD oxidoreductase, EC 1.1.1.30
   (R)-3-Hydroxybutanoate + NAD+ <-> Acetoacetate + H+ + NADH  (cytosol)
   Genes: PP_3073

3. HCO3 equilibration reaction, EC 4.2.1.1
   CO2 + H2O <-> H+ + Bicarbonate  (cytosol)
   Genes: PP_0100

4. SSAH
   2 H+ + NADH + Succinic semialdehyde <-> 4-hydroxybutyrate + NAD+  (cytosol)
   Genes: 4hbD

Genes: PP_4817, PP_3073, PP_0100, 4hbD